Desulfovibrio_3 (cgj-tang/MAMBO_MCMC_run): Glycolysis / Gluconeogenesis
Organism: Nitratidesulfovibrio vulgaris RCH1
18 reactions and 27 genes.
The model file names no subsystems; reactions are grouped by the subsystem or pathway that their identifiers have in BiGG, VMH, KEGG or MetaCyc, so a group may be only a fragment of its pathway.

- ATP + CoA + Acetate <-> ADP + Phosphate + Acetyl-CoA in the cytosol_0. Acetate:CoA ligase (ADP-forming) (EC 6.2.1.13), encoded by (fig|573059.4.peg.367) or (fig|573059.4.peg.368) or (fig|573059.4.peg.584).
- Oxaloacetate + ITP <-> CO2 + Phosphoenolpyruvate + IDP in the cytosol_0. ITP oxaloacetate carboxy lyase adding ITP phosphoenolpyruvate forming (EC 4.1.1.32), encoded by fig|573059.4.peg.3284.
- ATP + Pyruvate <-> ADP + Phosphoenolpyruvate + H+ in the cytosol_0. ATP pyruvate 2 O phosphotransferase (EC 2.7.1.40), encoded by fig|573059.4.peg.2449.
- 2-Phospho-D-glycerate <-> H2O + Phosphoenolpyruvate in the cytosol_0. 2 phospho D glycerate hydro lyase phosphoenolpyruvate forming (EC 4.2.1.11), encoded by fig|573059.4.peg.318.
- Oxaloacetate + GTP -> CO2 + GDP + Phosphoenolpyruvate in the cytosol_0. GTP oxaloacetate carboxy lyase adding GTPphosphoenolpyruvate forming (EC 4.1.1.32), encoded by fig|573059.4.peg.3284.
- NAD + L-Lactate <-> NADH + Pyruvate + H+ in the cytosol_0. (S)-Lactate:NAD+ oxidoreductase (EC 1.1.1.27), encoded by (fig|573059.4.peg.599) or (fig|573059.4.peg.599).
- Pyruvate + TPP + H+ -> CO2 + 2-Hydroxyethyl-ThPP in the cytosol_0. pyruvate thiamin diphosphate acetaldehydetransferase decarboxylating (EC 1.2.4.1, 2.2.1.6, 4.1.1.1), encoded by ((fig|573059.4.peg.1366) or (fig|573059.4.peg.357) or (fig|573059.4.peg.621)) and ((fig|573059.4.peg.356) or (fig|573059.4.peg.1364)).
- ATP + beta-D-Glucose <-> ADP + H+ + beta-D-Glucose 6-phosphate in the cytosol_0. ATP beta D glucose 6 phosphotransferase (EC 2.7.1.1, 2.7.1.2), encoded by fig|573059.4.peg.1032.
- beta-D-Glucose 6-phosphate <-> D-fructose-6-phosphate in the cytosol_0. beta-D-Glucose 6-phosphate ketol-isomerase (EC 5.3.1.9), encoded by fig|573059.4.peg.3160.
- D-glucose-6-phosphate <-> beta-D-Glucose 6-phosphate in the cytosol_0. alpha-D-Glucose 6-phosphate ketol-isomerase (EC 5.1.3.15, 5.3.1.9), encoded by fig|573059.4.peg.3160.
- 2-Phospho-D-glycerate <-> 3-Phosphoglycerate in the cytosol_0. 2-Phospho-D-glycerate 2,3-phosphomutase (EC 5.4.2.1, 5.4.2.11, 5.4.2.12), encoded by (fig|573059.4.peg.2870) or (fig|573059.4.peg.1780).
- ATP + 3-Phosphoglycerate <-> ADP + 1,3-Bisphospho-D-glycerate in the cytosol_0. ATP:3-phospho-D-glycerate 1-phosphotransferase (EC 2.7.2.3), encoded by (fig|573059.4.peg.2463) or (fig|573059.4.peg.623).
- NAD + Phosphate + Glyceraldehyde3-phosphate <-> NADH + H+ + 1,3-Bisphospho-D-glycerate in the cytosol_0. D-Glyceraldehyde-3-phosphate:NAD+ oxidoreductase(phosphorylating) (EC 1.2.1.12, 1.2.1.59), encoded by (fig|573059.4.peg.2100) or (fig|573059.4.peg.564).
- H+ + 1,3-Bisphospho-D-glycerate <-> DPG in the cytosol_0. 3 phospho D glycerate 1 2 phosphomutase (EC 5.4.2.1, 5.4.2.4), encoded by fig|573059.4.peg.677.
- NADPH + H+ + 1,3-Bisphospho-D-glycerate -> NADP + Phosphate + Glyceraldehyde3-phosphate in the cytosol_0. D-Glyceraldehyde-3-phosphate:NADP+ oxidoreductase(phosphorylating) (EC 1.2.1.13, 1.2.1.59), encoded by fig|573059.4.peg.3231.
- Glyceraldehyde3-phosphate <-> Glycerone-phosphate in the cytosol_0. D glyceraldehyde 3 phosphate aldose ketose isomerase (EC 5.3.1.1), encoded by fig|573059.4.peg.1716.
- NAD + Ethanol <-> NADH + H+ + Acetaldehyde in the cytosol_0. Ethanol:NAD+ oxidoreductase (EC 1.1.1.1, 1.1.1.71), encoded by ((fig|573059.4.peg.2344) or (fig|573059.4.peg.2334) or (fig|573059.4.peg.2815)) or ((fig|573059.4.peg.2344) or (fig|573059.4.peg.2815) or (fig|573059.4.peg.2334)).
- Glucose-1-phosphate <-> D-glucose-6-phosphate in the cytosol_0. alpha-D-Glucose 1-phosphate 1,6-phosphomutase (EC 5.4.2.2, 5.4.2.5), encoded by fig|573059.4.peg.1959.

Genes: fig|573059.4.peg.367, fig|573059.4.peg.368, fig|573059.4.peg.584, fig|573059.4.peg.3284, fig|573059.4.peg.2449, fig|573059.4.peg.2100, fig|573059.4.peg.564, fig|573059.4.peg.3160, fig|573059.4.peg.599, fig|573059.4.peg.1716, fig|573059.4.peg.1032, fig|573059.4.peg.2463, fig|573059.4.peg.623, fig|573059.4.peg.2870, fig|573059.4.peg.1780, fig|573059.4.peg.2344, fig|573059.4.peg.2334, fig|573059.4.peg.2815, fig|573059.4.peg.1366, fig|573059.4.peg.357, fig|573059.4.peg.621, fig|573059.4.peg.356, fig|573059.4.peg.1364, fig|573059.4.peg.318, fig|573059.4.peg.677, fig|573059.4.peg.3231, fig|573059.4.peg.1959